Pathway: Taurine and hypotaurine metabolism - Staphylococcus haemolyticus Sh29/312/L2
KEGG pathway shh00430
Organism: Staphylococcus haemolyticus Sh29/312/L2 (Prokaryotes > Bacteria > Bacilli > Staphylococcus)
The steps and any description are KEGG's general ones. This genome's genes are matched to them by orthology.
Class: Metabolism > Metabolism of other amino acids

## Phosphate acetyltransferase-acetate kinase pathway, acetyl-CoA => acetate (module M00579, complete in this genome)
(1) Acetyl-CoA <=> Acetyl phosphate. Acetyl-CoA + Orthophosphate <=> CoA + Acetyl phosphate (R00230, EC 2.3.1.8). Catalysed by phosphate acetyltransferase: eutD (ShL2_02199).
(2) Acetyl phosphate <=> Acetate. ATP + Acetate <=> ADP + Acetyl phosphate (R00315, EC 2.7.2.1). Catalysed by acetate kinase: ackA (ShL2_01099).

## Further reactions
  L-Glutamate => 2-Oxoglutarate. L-Glutamate + NAD+ + H2O <=> 2-Oxoglutarate + Ammonia + NADH + H+ (R00243, EC 1.4.1.2). Catalysed by glutamate dehydrogenase: gudB (ShL2_01854).
  Taurine => 5-L-Glutamyl-taurine. (5-L-Glutamyl)-peptide + Taurine <=> Peptide + 5-L-Glutamyl-taurine (R01687, EC 2.3.2.2). Catalysed by gamma-glutamyltranspeptidase / glutathione hydrolase: ggt (ShL2_00431).
  L-Alanine <=> Pyruvate. L-Alanine + NAD+ + H2O <=> Pyruvate + Ammonia + NADH + H+ (R00396, EC 1.4.1.1). Catalysed by alanine dehydrogenase: ald (ShL2_01101).

## Modules complete in this genome
  Phosphate acetyltransferase-acetate kinase pathway, acetyl-CoA => acetate (M00579)
